AGORA2 Bacteroides vulgatus ERR1204045: Reactions with no subsystem
Organism: Bacteroides vulgatus ERR1204045
10 reactions and 1 gene.

1. ATP synthase (four protons for one ATP), periplasmatic
   ADP [cytosol] + 4 proton [periplasm] + hydrogenphosphate [cytosol] => ATP [cytosol] + Water [cytosol] + 3 proton [cytosol]

2. cytochrome oxidase bd (ubiquinol-8: 2 protons), periplasmatic
   2 proton [cytosol] + 0.5 O2 [cytosol] + Ubiquinol-8 [cytosol] => Water [cytosol] + 2 proton [periplasm] + Ubiquinone-8 [cytosol]

3. hydrogen:ferredoxin oxidoreductase, EC 1.12.7.2
   Reduced ferredoxin => Oxidized ferredoxin + Hydrogen  (cytosol)

4. hydrogenase (ubiquinone-8: 2 protons), periplasmatic
   Hydrogen [cytosol] + 2 proton [cytosol] + Ubiquinone-8 [cytosol] => 2 proton [periplasm] + Ubiquinol-8 [cytosol]

5. NADH dehydrogenase (ubiquinone-8 ), EC 1.6.5.3
   proton + Nicotinamide adenine dinucleotide - reduced + Ubiquinone-8 => Nicotinamide adenine dinucleotide + Ubiquinol-8  (cytosol)
   Genes: ERR1204045.contigs.RAST.CDS.1362

6. NADH dehydrogenase (ubiquinone-8 & 3.5 protons), periplasmatic
   4.5 proton [cytosol] + Nicotinamide adenine dinucleotide - reduced [cytosol] + Ubiquinone-8 [cytosol] => 3.5 proton [periplasm] + Nicotinamide adenine dinucleotide [cytosol] + Ubiquinol-8 [cytosol]

7. NADH dehydrogenase (demethylmenaquinone-8 & 0 protons), EC 1.6.5.3
   2-Demethylmenaquinone 8 + proton + Nicotinamide adenine dinucleotide - reduced => 2-Demethylmenaquinol 8 + Nicotinamide adenine dinucleotide  (cytosol)
   Genes: ERR1204045.contigs.RAST.CDS.1362

8. cytochrome oxidase bd (menaquinol-8: 2 protons), periplasmatic
   2 proton [cytosol] + Menaquinol 8 [cytosol] + 0.5 O2 [cytosol] => Water [cytosol] + 2 proton [periplasm] + Menaquinone 8 [cytosol]

9. NADH dehydrogenase (menaquinone-8 & 0 protons), EC 1.6.5.3
   proton + Menaquinone 8 + Nicotinamide adenine dinucleotide - reduced => Menaquinol 8 + Nicotinamide adenine dinucleotide  (cytosol)
   Genes: ERR1204045.contigs.RAST.CDS.1362

10. bio1
   0.0030965 10-Formyltetrahydrofolate + 0.0030965 2-Demethylmenaquinone 8 + 0.0030965 5-Methyltetrahydrofolate + 0.0030965 acyl carrier protein + 0.025011 Peptidoglycan polymer (n subunits) + 0.0030965 Adenosylcobalamin + 0.42793 L-alanine + 0.0030965 S-Adenosyl-L-methionine + 0.2467 L-arginine + 0.20083 L-asparagine + 0.20083 L-aspartate + 40.1102 ATP + 0.0030965 calcium(2+) + 0.0030965 Chloride + 0.010648 cardiolipin (tetraoctadecanoyl, n-C18:0) + 0.010648 cardiolipin (14-methyl-hexadecanoyl, anteiso-C17) + 0.010648 cardiolipin (15-methyl-hexadecanoyl, iso-C17) + 0.0030965 Coenzyme A + 0.0030965 Co2+ + 0.025011 core oligosaccharide lipid A + 0.084104 CTP + 0.0030965 Cu2+ + 0.076147 L-cysteine + 0.01853 dATP + 0.013514 dCTP + 0.013514 dGTP + DNA replication + 0.02504 dTDP-L-rhamnose + 0.01853 dTTP + 0.0030965 Flavin adenine dinucleotide oxidized + 0.0030965 Fe2+ + 0.0030965 Fe3+ + 0.21909 L-glutamine + 0.21909 L-glutamate + 0.50987 Glycine + 0.0030965 Reduced glutathione + 0.13541 GTP + 35.5403 Water + 0.079264 L-histidine + 0.2418 L-isoleucine + 0.0030965 potassium + 0.02504 KDO(2)-lipid IV(A) with laurate + 0.37539 L-leucine + 0.28544 L-lysine + 0.1278 L-methionine + 0.0030965 magnesium + 0.0030965 Mn2+ + 0.0030965 Menaquinone 8 + 0.0030965 Nicotinamide adenine dinucleotide + 0.0030965 Nicotinamide adenine dinucleotide phosphate + 0.010648 phosphatidylethanolamine (dioctadecanoyl, n-C18:0) + 0.010648 Phosphatidylethanolamine (14-methyl-hexadecanoyl, anteiso-C17) + 0.010648 Phosphatidylethanolamine (15-methyl-hexadecanoyl, iso-C17) + 0.010648 Phosphatidylglycerol (dioctadecanoyl, n-C18:0) + 0.010648 Phosphatidylglycerol (14-methyl-hexadecanoyl, anteiso-C17) + 0.010648 Phosphatidylglycerol (15-methyl-hexadecanoyl, iso-C17) + 0.15452 L-phenylalanine + 0.0030965 Protoheme + 0.18435 L-proline + Protein biosynthesis + 0.0030965 Putrescine + 0.0030965 Pyridoxal 5-phosphate + 0.0030965 Ubiquinone-8 + 0.0030965 Riboflavin + RNA transcription + 0.17946 L-serine + 0.0030965 Siroheme + 0.0030965 sulfate + 0.0030965 Spermidine + 0.0030965 5,6,7,8-Tetrahydrofolate + 0.0030965 Thiamine diphosphate + 0.21107 L-threonine + 0.047202 L-tryptophan + 0.12068 L-tyrosine + 0.025011 Undecaprenyl diphosphate + 0.090832 UTP + 0.35223 L-valine + 0.0030965 Zinc => 0.025011 Peptidoglycan polymer (n-1 subunits) + 40 ADP + 0.0030965 apoprotein + Produced biomass + 0.0030965 Cobinamide + 0.0030965 5,6-Dimethylbenzimidazole + 40 proton + 39.9969 hydrogenphosphate + 0.48461 Diphosphate  (cytosol)